Lactobacillus zeae DSM 20178 = KCTC 3804 (Tjmoutinho/Lactobacillus): Atrazine degradation
Organism: Lacticaseibacillus zeae DSM 20178 = KCTC 3804
4 reactions and 2 genes.
The model file names no subsystems; reactions are grouped by the subsystem or pathway that their identifiers have in BiGG, VMH, KEGG or MetaCyc, so a group may be only a fragment of its pathway.

reaction | equation | compartment | EC | gene rule | PMID
rxn04779_c: rxn04779 | H2O + H+ + Cyromazine ⇌ NH3 + N-Cyclopropylammeline | cytosol | 3.5.4.- | 1423816_._3_._peg_._242 | -
rxn04780_c: rxn04780 | H2O + H+ + N-Cyclopropylammeline ⇌ NH3 + N-Cyclopropylammelide | cytosol | 3.5.4.- | 1423816_._3_._peg_._242 | -
rxn04781_c: rxn04781 | H2O + H+ + N-Cyclopropylammelide ⇌ Cyanuric acid + Cyclopropylamine | cytosol | 3.5.4.- | 1423816_._3_._peg_._242 | -
rxn03849_c: biuret amidohydrolase | H2O + Biuret ⇌ NH3 + Allophanate | cytosol | 3.5.1.84 | 1423816_._3_._peg_._415 | -